One subsystem of Evidenced-Zma-Model_SEED_model (cropsinsilico/tissue-specific-FBA-models), a genome-scale metabolic model of Zea mays: 6 reactions and 13 genes.
The model file names no subsystems; reactions are grouped by the subsystem or pathway that their identifiers have in BiGG, VMH, KEGG or MetaCyc, so a group may be only a fragment of its pathway.

reaction | equation | compartment | EC | gene rule | PMID
L-asparagine hydro-lyase 3-cyanoalanine-forming | L-Asparagine <=> L-3-Cyanoalanine + H2O | cytosol_0 | 4.2.1.65 | GRMZM2G178517_T06.CDS or GRMZM2G178517_T09.CDS or GRMZM2G178517_T07.CDS or GRMZM2G111225_T01.CDS or GRMZM2G178517_T03.CDS or GRMZM2G178517_T04.CDS or GRMZM2G111225_T02.CDS or GRMZM2G178517_T08.CDS or GRMZM2G178517_T05.CDS or GRMZM2G178517_T01.CDS or GRMZM2G178517_T02.CDS | -
3-Cyano-L-alanine aminohydrolase | L-3-Cyanoalanine + 2 H2O => L-Aspartate + NH3 | cytosol_0 | 3.5.5.4 | GRMZM2G178517_T06.CDS or GRMZM2G178517_T09.CDS or GRMZM2G178517_T07.CDS or GRMZM2G111225_T01.CDS or GRMZM2G178517_T03.CDS or GRMZM2G178517_T04.CDS or GRMZM2G111225_T02.CDS or GRMZM2G178517_T08.CDS or GRMZM2G178517_T05.CDS or GRMZM2G178517_T01.CDS or GRMZM2G178517_T02.CDS | -
L-cysteine hydrogen-sulfide-lyase (adding HCN) | Blausaeure + L-Cysteine <=> L-3-Cyanoalanine + H2S + H+ | cytosol_0 | 4.4.1.9 | GRMZM2G036708_T02.CDS or GRMZM2G036708_T01.CDS | -
L-asparagine hydro-lyase 3-cyanoalanine-forming n0 | L-Asparagine <=> L-3-Cyanoalanine + H2O | nucleus_0 | 4.2.1.65 | GRMZM2G111225_T02.CDS or GRMZM2G111225_T01.CDS | -
3-Cyano-L-alanine aminohydrolase | L-3-Cyanoalanine + 2 H2O => L-Aspartate + NH3 | nucleus_0 | 3.5.5.4 | GRMZM2G111225_T02.CDS or GRMZM2G111225_T01.CDS | -
beta-cyano-L-alanine synthase m0 | Blausaeure + L-Cysteine <=> L-3-Cyanoalanine + H2S + H+ | mitochondria_0 | 4.4.1.9 | GRMZM2G036708_T02.CDS or GRMZM2G036708_T01.CDS | -

Genes: GRMZM2G178517_T06.CDS, GRMZM2G178517_T09.CDS, GRMZM2G178517_T07.CDS, GRMZM2G111225_T01.CDS, GRMZM2G178517_T03.CDS, GRMZM2G178517_T04.CDS, GRMZM2G111225_T02.CDS, GRMZM2G178517_T08.CDS, GRMZM2G178517_T05.CDS, GRMZM2G178517_T01.CDS, GRMZM2G178517_T02.CDS, GRMZM2G036708_T02.CDS, GRMZM2G036708_T01.CDS

Subsystem: Cyanoamino acid metabolism